One subsystem of bin51.fa_assembly.RAST.mdl (vicru93/Community-scale-metabolic-modelling-in-AD), a genome-scale metabolic model of an organism or community that the file does not name: 13 reactions and 53 genes.
The model file names no subsystems; reactions are grouped by the subsystem or pathway that their identifiers have in BiGG, VMH, KEGG or MetaCyc, so a group may be only a fragment of its pathway.

reaction | equation | compartment | EC | gene rule | PMID
D-glyceraldehyde-3-phosphate aldose-ketose-isomerase | Glyceraldehyde3-phosphate <=> Glycerone-phosphate | cytosol | 5.3.1.1 | bin51.fa_assembly.RAST.CDS.30 and bin51.fa_assembly.RAST.CDS.30_mRNA | -
2-Phospho-D-glycerate 2,3-phosphomutase | 2-Phospho-D-glycerate <=> 3-Phosphoglycerate | cytosol | 5.4.2.1, 5.4.2.11, 5.4.2.12 | bin51.fa_assembly.RAST.CDS.4151_mRNA and bin51.fa_assembly.RAST.CDS.4151 | -
ATP:3-phospho-D-glycerate 1-phosphotransferase | ATP + 3-Phosphoglycerate <=> ADP + 1,3-Bisphospho-D-glycerate | cytosol | 2.7.2.3 | bin51.fa_assembly.RAST.CDS.3464_mRNA and bin51.fa_assembly.RAST.CDS.3464 | -
3-Phospho-D-glyceroyl phosphate phosphohydrolase | H2O + 1,3-Bisphospho-D-glycerate => Phosphate + H+ + 3-Phosphoglycerate | cytosol | 3.6.1.7 | bin51.fa_assembly.RAST.CDS.3349 and bin51.fa_assembly.RAST.CDS.3349_mRNA and bin51.fa_assembly.RAST.CDS.2470 and bin51.fa_assembly.RAST.CDS.2470_mRNA | -
Ethanol:NAD+ oxidoreductase | NAD + Ethanol <=> NADH + H+ + Acetaldehyde | cytosol | 1.1.1.71, 1.1.1.1 | bin51.fa_assembly.RAST.CDS.2323_mRNA and bin51.fa_assembly.RAST.CDS.2323 and bin51.fa_assembly.RAST.CDS.2627_mRNA and bin51.fa_assembly.RAST.CDS.2627 | -
2-phospho-D-glycerate hydro-lyase (phosphoenolpyruvate-forming) | 2-Phospho-D-glycerate <=> H2O + Phosphoenolpyruvate | cytosol | 4.2.1.11 | bin51.fa_assembly.RAST.CDS.2568_mRNA and bin51.fa_assembly.RAST.CDS.2568 | -
ATP:pyruvate 2-O-phosphotransferase | ADP + Phosphoenolpyruvate + H+ => ATP + Pyruvate | cytosol | 2.7.1.40 | bin51.fa_assembly.RAST.CDS.4220_mRNA and bin51.fa_assembly.RAST.CDS.4220 | -
pyruvate:thiamin diphosphate acetaldehydetransferase (decarboxylating) | Pyruvate + TPP + H+ => CO2 + 2-Hydroxyethyl-ThPP | cytosol | 1.2.4.1, 2.2.1.6, 4.1.1.1 | (bin51.fa_assembly.RAST.CDS.3779 and bin51.fa_assembly.RAST.CDS.2680_mRNA and bin51.fa_assembly.RAST.CDS.2680 and bin51.fa_assembly.RAST.CDS.3779_mRNA) or (bin51.fa_assembly.RAST.CDS.3780_mRNA and bin51.fa_assembly.RAST.CDS.3780 and bin51.fa_assembly.RAST.CDS.2681 and bin51.fa_assembly.RAST.CDS.2681_mRNA) | -
pyruvate:ferredoxin 2-oxidoreductase (CoA-acetylating) | CoA + Pyruvate + 2 Oxidizedferredoxin => CO2 + Acetyl-CoA + H+ + 2 Reducedferredoxin | cytosol | 1.2.7.1, 1.2.7.- | (bin51.fa_assembly.RAST.CDS.1040 and bin51.fa_assembly.RAST.CDS.1039_mRNA and bin51.fa_assembly.RAST.CDS.1037 and bin51.fa_assembly.RAST.CDS.429 and bin51.fa_assembly.RAST.CDS.1038 and bin51.fa_assembly.RAST.CDS.1040_mRNA and bin51.fa_assembly.RAST.CDS.1039 and bin51.fa_assembly.RAST.CDS.1038_mRNA and bin51.fa_assembly.RAST.CDS.1037_mRNA and bin51.fa_assembly.RAST.CDS.429_mRNA) or (bin51.fa_assembly.RAST.CDS.3807 and bin51.fa_assembly.RAST.CDS.2186 and bin51.fa_assembly.RAST.CDS.3041) or (bin51.fa_assembly.RAST.CDS.3807 and bin51.fa_assembly.RAST.CDS.2187) or (bin51.fa_assembly.RAST.CDS.2186 and bin51.fa_assembly.RAST.CDS.3808) | -
Acetate:CoA ligase (ADP-forming) | ADP + Phosphate + Acetyl-CoA => ATP + CoA + Acetate | cytosol | 6.2.1.13 | (bin51.fa_assembly.RAST.CDS.3051 and bin51.fa_assembly.RAST.CDS.3051_mRNA) or (bin51.fa_assembly.RAST.CDS.3473_mRNA and bin51.fa_assembly.RAST.CDS.3473) | -
Acetate:CoA ligase (AMP-forming) | ATP + CoA + Acetate => PPi + AMP + Acetyl-CoA + H+ | cytosol | 6.2.1.1 | bin51.fa_assembly.RAST.CDS.1463 and bin51.fa_assembly.RAST.CDS.1463_mRNA and bin51.fa_assembly.RAST.CDS.3811_mRNA and bin51.fa_assembly.RAST.CDS.3811 | -
D-glucose-6-phosphate aldose-ketose-isomerase | D-glucose-6-phosphate <=> D-fructose-6-phosphate | cytosol | 5.3.1.9 | bin51.fa_assembly.RAST.CDS.2038 and bin51.fa_assembly.RAST.CDS.2038_mRNA | -
ADP:D-fructose-6-phosphate 1-phosphotransferase | ADP + D-fructose-6-phosphate <=> AMP + 2 H+ + D-fructose-1,6-bisphosphate | cytosol | 2.7.1.146 | bin51.fa_assembly.RAST.CDS.1289 and bin51.fa_assembly.RAST.CDS.1289_mRNA | -

Subsystem: Glycolysis / Gluconeogenesis